B_fragilis_HM_711 (behzadk/ParaGEM): Pyruvate metabolism
Organism: an organism or community that the file does not name
7 reactions and 11 genes.
The model file names no subsystems; reactions are grouped by the subsystem or pathway that their identifiers have in BiGG, VMH, KEGG or MetaCyc, so a group may be only a fragment of its pathway.

1. Acetate kinase (ACKr), EC 2.7.2.15
   Acetate + ATP <-> Acetyl phosphate + ADP  (cytosol)
   Genes: EIY90310_1 or EIY93599_1

2. Phosphotransacetylase (PTAr), EC 2.3.1.8
   Acetyl-CoA + Phosphate <-> Acetyl phosphate + CoA  (cytosol)
   Genes: EIY88960_1 or EIY93600_1

3. D-Lactaldehyde NAD+ oxidoreductase (glutathione-formylating) (LALDO)
   Reduced glutathione + D-Lactaldehyde + NAD+ <-> H+ + (R)-S-Lactoylglutathione + NADH  (cytosol)
   Genes: EIY95251_1

4. D-lactate dehydrogenase (LDH_D), EC 1.1.1.28
   D-Lactate + NAD+ <-> H+ + NADH + Pyruvate  (cytosol)
   Genes: EIY97064_1

5. Pyruvate formate lyase (PFL), EC 2.3.1.54
   CoA + Pyruvate -> Acetyl-CoA + Formate  (cytosol)
   Genes: EIY95205_1 or (EIY95205_1 and EIY95206_1)

6. Pyruvate Oxidase (2) (POX2)
   H+ + H2O + 1.5 O2 + Phosphate + Pyruvate -> Acetyl phosphate + CO2 + 2 Hydrogen peroxide  (cytosol)

7. Oxaloacetate decarboxylase (OAADC), EC 4.1.1.3
   H+ + Oxaloacetate -> CO2 + Pyruvate  (cytosol)
   Genes: EIY92032_1 or (EIY92031_1 and EIY98325_1)

Genes: EIY90310_1, EIY93599_1, EIY95251_1, EIY97064_1, EIY92032_1, EIY92031_1, EIY98325_1, EIY95205_1, EIY95206_1, EIY88960_1, EIY93600_1